Ascorbate and aldarate metabolism in Caulobacter segnis (strain ATCC 21756 / DSM 7131 / JCM 7823 / NBRC 15250 / LMG 17158 / TK0059)
Subsystem of Path2Models BMID000000141925, a genome-scale metabolic model of Caulobacter segnis (strain ATCC 21756 / DSM 7131 / JCM 7823 / NBRC 15250 / LMG 17158 / TK0059). It holds 8 reactions and 14 genes.
The model assigns no subsystems; reactions are grouped by the KEGG pathway of their KEGG reaction, so a group may be only a fragment of its pathway. Arrows are two-way because the pipeline did not curate directions.

1. 2,5-dioxopentanoate:NADP+ 5-oxidoreductase (MNXR5727_i), EC 1.2.1.-, 1.2.1.26, 1.2.1.3
   H2O + NADP(+) + 2,5-dioxopentanoate <-> 2 H(+) + 2-oxoglutarate + NADPH  (intracellular)
   Genes: Cseg_0581 or Cseg_2668 or Cseg_4065

2. L-Gulono-1,4-lactone lactonohydrolase (MNXR5652_i), EC 3.1.1.17, 3.1.1.25
   H2O + L-gulono-1,4-lactone <-> H(+) + L-gulonate  (intracellular)
   Genes: Cseg_1291 or Cseg_2660 or MetaCyc_GHVG_2697_MONOMER

3. R00647 (MNXR56196_i), EC 1.1.3.8
   H(+) + ascorbate <-> L-xylo-hex-3-ulono-1,4-lactone  (intracellular)

4. L-gulono-1,4-lactone:oxygen 2-oxidoreductase (MNXR32715_i), EC 1.1.3.24, 1.1.3.8
   dioxygen + L-gulono-1,4-lactone <-> hydrogen peroxide + L-xylo-hex-3-ulono-1,4-lactone  (intracellular)
   Genes: MetaCyc_GHVG_3064_MONOMER

5. galactarate hydro-lyase (5-dehydro-4-deoxy-D-glucarate-forming) (MNXR2498_i), EC 4.2.1.42
   H2O + 5-dehydro-4-deoxy-D-glucarate(2-) <-> D-galactarate  (intracellular)
   Genes: MetaCyc_GHVG_1862_MONOMER

6. UDP-glucose:NAD+ 6-oxidoreductase (MNXR24865_i), EC 1.1.1.22
   H2O + UDP-D-glucose(2-) + 2 NAD(+) <-> 3 H(+) + 2 NADH(2-) + UDP-alpha-D-glucuronate(3-)  (intracellular)
   Genes: Cseg_0087 or Cseg_0502 or MetaCyc_GHVG_88_MONOMER or MetaCyc_GHVG_511_MONOMER

7. L-galactose:NAD+ 1-oxidoreductase (MNXR26808_i), EC 1.1.1.122, 1.1.1.316
   H(+) + NADH(2-) + L-galactono-1,4-lactone <-> L-galactopyranose + NAD(+)  (intracellular)
   Genes: Cseg_1833 or Cseg_2404

8. D-Glucuronolactone:NAD+ oxidoreductase (MNXR31570_i), EC 1.2.1.3
   3 H(+) + NADH(2-) + D-glucarate <-> D-glucurono-6,3-lactone + 2 H2O + NAD(+)  (intracellular)
   Genes: Cseg_0581 or Cseg_2668 or Cseg_4065